P1_F1 (Mvgnu/glyclact): Cysteine Metabolism
Organism: an organism or community that the file does not name
14 reactions and 32 genes.
The model file names no subsystems; reactions are grouped by the subsystem or pathway that their identifiers have in BiGG, VMH, KEGG or MetaCyc, so a group may be only a fragment of its pathway.

reaction | equation | compartment | EC | gene rule | PMID
Alanyl aminopeptidase (cys-gly) | Cys Gly + H2O -> L-Cysteine + Glycine | cytosol | 3.4.11.1, 3.4.11.2, 3.4.11.23, 3.4.13.-, 3.4.13.18 | AFOLCCFP_00930 or AFOLCCFP_02960 or AFOLCCFP_03528 or AFOLCCFP_04024 or AFOLCCFP_04479 or AFOLCCFP_04579 or AFOLCCFP_04887 | -
Cysteine Desulfhydrase | L-Cysteine + H2O -> Hydrogen sulfide + Ammonium + Pyruvate | cytosol | 4.4.1.1, 4.4.1.28, 4.4.1.8 | AFOLCCFP_01705 or AFOLCCFP_03025 or AFOLCCFP_04255 | -
Cysteine synthase | O-Acetyl-L-serine + Hydrogen sulfide -> Acetate + L-Cysteine + H+ | cytosol | 2.5.1.47, 2.5.1.65 | AFOLCCFP_00466 or AFOLCCFP_02274 or AFOLCCFP_04476 | -
Cysteine desulfurase | L-Cysteine <-> L-Alanine + Sulfur | cytosol | - | AFOLCCFP_04887 | -
Cysteine transaminase | 2-Oxoglutarate + L-Cysteine -> L-Glutamate + Mercaptopyruvate | cytosol | 2.6.1.1, 2.6.1.3 | AFOLCCFP_02248 | -
3-mercaptopyruvate sulfurtransferase | Hydrogen cyanide + Mercaptopyruvate -> H+ + Pyruvate + Thiocyanate | cytosol | 2.8.1.2 | AFOLCCFP_02955 | -
D-cysteine desulfhydrase | D-Cysteine + H2O -> Hydrogen sulfide + Ammonium + Pyruvate | cytosol | 4.4.1.15 | AFOLCCFP_01198 | -
Sulfate adenyltransferase | ATP + GTP + H2O + Sulfate -> Adenosine 5'-phosphosulfate + GDP + Phosphate + Diphosphate | cytosol | 2.7.7.4 | AFOLCCFP_04364 or (AFOLCCFP_04364 and AFOLCCFP_04365) | -
Adenylyl-sulfate kinase | Adenosine 5'-phosphosulfate + ATP -> ADP + H+ + 3'-Phosphoadenylyl sulfate | cytosol | 2.7.1.25 | - | -
Phosphoadenylyl-sulfate reductase (thioredoxin) | 3'-Phosphoadenylyl sulfate + Reduced thioredoxin -> 2 H+ + Adenosine 3',5'-bisphosphate + Sulfite + Oxidized thioredoxin | cytosol | 1.8.4.8 | AFOLCCFP_00858 or AFOLCCFP_00900 or AFOLCCFP_02362 or (AFOLCCFP_00769 and AFOLCCFP_01843) or (AFOLCCFP_01843 and AFOLCCFP_02778) | -
3',5'-bisphosphate nucleotidase | H2O + Adenosine 3',5'-bisphosphate -> AMP + Phosphate | cytosol | 3.1.3.7, 3.1.3.97 | AFOLCCFP_00580 | -
Sulfite reductase (NADPH2) | 5 H+ + 3 NADPH + Sulfite -> 3 H2O + Hydrogen sulfide + 3 NADP+ | cytosol | 1.8.1.2 | AFOLCCFP_01841 and AFOLCCFP_01842 | -
Phosphoadenylyl-sulfate reductase (glutaredoxin) | Glutaredoxin (reduced) + 3'-Phosphoadenylyl sulfate -> Glutaredoxin (oxidized) + 2 H+ + Adenosine 3',5'-bisphosphate + Sulfite | cytosol | 1.8.4.8 | AFOLCCFP_01343 or AFOLCCFP_01843 or AFOLCCFP_02380 or AFOLCCFP_03069 or (AFOLCCFP_01343 and AFOLCCFP_01843) or (AFOLCCFP_01843 and AFOLCCFP_02380) or (AFOLCCFP_01843 and AFOLCCFP_03694) | -
Serine O-acetyltransferase | Acetyl-CoA + L-Serine <-> O-Acetyl-L-serine + CoA | cytosol | 2.3.1.30 | AFOLCCFP_01620 | -

Genes: AFOLCCFP_00930, AFOLCCFP_02960, AFOLCCFP_03528, AFOLCCFP_04024, AFOLCCFP_04479, AFOLCCFP_04579, AFOLCCFP_04887, AFOLCCFP_00580, AFOLCCFP_01198, AFOLCCFP_01705, AFOLCCFP_03025, AFOLCCFP_04255, AFOLCCFP_00466, AFOLCCFP_02274, AFOLCCFP_04476, AFOLCCFP_02248, AFOLCCFP_02955, AFOLCCFP_00858, AFOLCCFP_00900, AFOLCCFP_02362, AFOLCCFP_00769, AFOLCCFP_01843, AFOLCCFP_02778, AFOLCCFP_01343, AFOLCCFP_02380, AFOLCCFP_03069, AFOLCCFP_03694, AFOLCCFP_04364, AFOLCCFP_04365, AFOLCCFP_01620, AFOLCCFP_01841, AFOLCCFP_01842